Cardiolipin Biosynthesis CL(16:0/22:6(4Z,7Z,10Z,13Z,16Z,19Z)/18:1(9Z)/18:1(9Z)) (SMP0068913, PW069926)

Organism: Mus musculus
Category: Metabolite Pathway / Metabolic
Propagated by homology from SMP0027464

Description:
Cardiolipin (CL) is an important component of the inner mitochondrial membrane where it constitutes about 20% of the total lipid composition. It is essential for the optimal function of numerous enzymes that are involved in mitochondrial energy metabolism (Wikipedia). Cardiolipin biosynthesis occurs mainly in the mitochondria, but there also exists an alternative synthesis route for CDP-diacylglycerol that takes place in the endoplasmic reticulum. This second route may supplement this pathway. All membrane-localized enzymes are coloured dark green in the image. First, dihydroxyacetone phosphate (or glycerone phosphate) from glycolysis is used by the cytosolic enzyme glycerol-3-phosphate dehydrogenase [NAD(+)] to synthesize sn-glycerol 3-phosphate. Second, the mitochondrial outer membrane enzyme glycerol-3-phosphate acyltransferase esterifies an acyl-group to the sn-1 position of sn-glycerol 3-phosphate to form 1-acyl-sn-glycerol 3-phosphate (lysophosphatidic acid or LPA). Third, the enzyme 1-acyl-sn-glycerol-3-phosphate acyltransferase converts LPA into phosphatidic acid (PA or 1,2-diacyl-sn-glycerol 3-phosphate) by esterifying an acyl-group to the sn-2 position of the glycerol backbone. PA is then transferred to the inner mitochondrial membrane to continue cardiolipin synthesis. Fourth, magnesium-dependent phosphatidate cytidylyltransferase catalyzes the conversion of PA into CDP-diacylglycerol. Fifth, CDP-diacylglycerol--glycerol-3-phosphate 3-phosphatidyltransferase synthesizes phosphatidylglycerophosphate (PGP). Sixth, phosphatidylglycerophosphatase and protein-tyrosine phosphatase dephosphorylates PGP to form phosphatidylglycerol (PG). Last, cardiolipin synthase catalyzes the synthesis of cardiolipin by transferring a phosphatidyl group from a second CDP-diacylglycerol to PG. It requires a divalent metal cation cofactor.

Steps:
1. NADH + Dihydroxyacetone phosphate + Hydrogen Ion => NAD + Glycerol 3-phosphate; catalyst: Glycerol-3-phosphate dehydrogenase [NAD(+)], cytoplasmic (Gpd1)
2. Palmityl-CoA + Glycerol 3-phosphate => Coenzyme A + LPA(16:0/0:0); catalyst: Glycerol-3-phosphate acyltransferase 1, mitochondrial (Gpam)
3. Docosahexaenoyl-CoA + LPA(16:0/0:0) => Coenzyme A + PA(16:0/22:6(4Z,7Z,10Z,13Z,16Z,19Z)); catalyst: 1-acyl-sn-glycerol-3-phosphate acyltransferase epsilon (Agpat5)
4. Transport: PA(16:0/22:6(4Z,7Z,10Z,13Z,16Z,19Z)) [Mitochondrial Outer Membrane] => PA(16:0/22:6(4Z,7Z,10Z,13Z,16Z,19Z)) [Mitochondrial Inner Membrane]
5. Cytidine triphosphate + PA(16:0/22:6(4Z,7Z,10Z,13Z,16Z,19Z)) => CDP-DG(16:0/22:6(4Z,7Z,10Z,13Z,16Z,19Z)) + Pyrophosphate; catalyst: Phosphatidate cytidylyltransferase 2 (Cds2); EC 2.7.7.41
6. CDP-DG(16:0/22:6(4Z,7Z,10Z,13Z,16Z,19Z)) + Glycerol 3-phosphate => Cytidine monophosphate + PGP(16:0/22:6(4Z,7Z,10Z,13Z,16Z,19Z)); catalyst: CDP-diacylglycerol--glycerol-3-phosphate 3-phosphatidyltransferase, mitochondrial (Pgs1); EC 2.7.8.5
7. Water + PGP(16:0/22:6(4Z,7Z,10Z,13Z,16Z,19Z)) => PG(16:0/22:6(4Z,7Z,10Z,13Z,16Z,19Z)) + Phosphate; catalyst: Phosphatidylglycerophosphatase and protein-tyrosine phosphatase 1 (Ptpmt1)
8. CDP-DG(18:1(9Z)/18:1(9Z)) + PG(16:0/22:6(4Z,7Z,10Z,13Z,16Z,19Z)) => Cytidine monophosphate + CL(16:0/22:6(4Z,7Z,10Z,13Z,16Z,19Z)/18:1(9Z)/18:1(9Z)); catalyst: Cardiolipin synthase (CMP-forming) (Crls1)

Linked pathways:
Glycolysis via Dihydroxyacetone phosphate

Proteins:
Glycerol-3-phosphate acyltransferase 1, mitochondrial (Gpam, Q61586); Phosphatidylglycerophosphatase and protein-tyrosine phosphatase 1 (Ptpmt1, Q66GT5); CDP-diacylglycerol--glycerol-3-phosphate 3-phosphatidyltransferase, mitochondrial (Pgs1, Q8BHF7); Phosphatidate cytidylyltransferase 2 (Cds2, Q99L43); 1-acyl-sn-glycerol-3-phosphate acyltransferase epsilon (Agpat5, Q9D1E8); Cardiolipin synthase (CMP-forming) (Crls1, Q80ZM8); Glycerol-3-phosphate dehydrogenase [NAD(+)], cytoplasmic (Gpd1, P13707)

Metabolites:
CDP-DG(16:0/22:6(4Z,7Z,10Z,13Z,16Z,19Z)); CDP-DG(18:1(9Z)/18:1(9Z)); CL(16:0/22:6(4Z,7Z,10Z,13Z,16Z,19Z)/18:1(9Z)/18:1(9Z)); Coenzyme A; Cytidine monophosphate; Cytidine triphosphate; Dihydroxyacetone phosphate; Docosahexaenoyl-CoA; Glycerol 3-phosphate; Hydrogen Ion; LPA(16:0/0:0); NAD; NADH; PA(16:0/22:6(4Z,7Z,10Z,13Z,16Z,19Z)); PG(16:0/22:6(4Z,7Z,10Z,13Z,16Z,19Z)); PGP(16:0/22:6(4Z,7Z,10Z,13Z,16Z,19Z)); Palmityl-CoA; Phosphate; Pyrophosphate; Water

References:
PMID 22409430